One subsystem of Path2Models BMID000000141650, a genome-scale metabolic model of Cyanothece sp. (strain PCC 8801): 1 reaction and 2 genes.
The model assigns no subsystems; reactions are grouped by the KEGG pathway of their KEGG reaction, so a group may be only a fragment of its pathway. Arrows are two-way because the pipeline did not curate directions.

reaction | equation | compartment | EC | gene rule | PMID
S-Adenosyl-L-methionine:caffeoyl-CoA 3-O-methyltransferase | H(+) + S-adenosyl-L-homocysteine + feruloyl-CoA <-> S-adenosyl-L-methionine + caffeoyl-CoA | intracellular | 2.1.1.104 | PCC8801_3434 or MetaCyc_GHLK_3475_MONOMER | -

Subsystem: Stilbenoid, diarylheptanoid and gingerol biosynthesis